One subsystem of 1496.2547.PATRIC.KEGGprot.bhi (csbl/cdifficile_diet_interactions), a genome-scale metabolic model of an organism or community that the file does not name: 16 reactions and 35 genes.
The model file names no subsystems; reactions are grouped by the subsystem or pathway that their identifiers have in BiGG, VMH, KEGG or MetaCyc, so a group may be only a fragment of its pathway.
Gene identifiers with a prefix, such as cdc:CD196_0832, appear to be sequence matches in KEGG and can belong to other species.

- Glucose-1-phosphate + ATP => ADPglucose + PPi in the cytosol. Adenosine Diphosphate Glucose Pyrophosphorylase (EC 2.7.7.27), encoded by cdc:CD196_0832 or cdc:CD196_0833.
- Amylose + Glucose-1-phosphate <=> Starch + Phosphate in the cytosol. 1,4-alpha-D-Glucan:orthophosphate alpha-D-glucosyltransferase (EC 2.4.1.1), encoded by theu:HPC62_18380 or cdc:CD196_0835.
- D-Glucoside + H2O <=> ROH + D-Glucose in the cytosol. D-Glucoside glucohydrolase (EC 3.2.1.21), encoded by noa:BKM31_32915 or now:GBF35_11770.
- CELB + H2O <=> 2 beta-D-Glucose in the cytosol. Cellobiose Glucohydrolase (EC 3.2.1.21), encoded by noa:BKM31_32915 or now:GBF35_11770.
- Sucrose + Protein N-pros-phosphohistidine <=> 6-Phosphosucrose + Protein histidine in the cytosol. R06212 (EC 2.7.1.69), encoded by ljh:LJP_1694c or cdc:CD196_0425 or rum:CK1_30570 or wjo:FOL01_1160.
- H2O + 6-Phosphosucrose <=> D-glucose-6-phosphate + D-Fructose in the cytosol. Beta-Fructofuranosidase (EC 3.2.1.26), encoded by bcoh:BC6307_05690.
- TRHL + Protein N-pros-phosphohistidine <=> Trehalose 6-phosphate + Protein histidine in the cytosol. rxn11965 (EC 2.7.1.69), encoded by cpat:CLPA_c03700 or cdc:CD196_2845 or cdc:CD196_2357 or cdc:CD196_2894 or cpas:Clopa_0496 or cdc:CD196_2815.
- Trehalose 6-phosphate + H2O <=> ALPHA-D-GLUCOSE + 6-O-phosphonato-alpha-D-glucopyranose in the cytosol. Alpha,Alpha-Trehalose-6-Phosphate Phosphoglucohydrolase (EC 3.2.1.122), encoded by cdc:CD196_2847 or cdf:CD630_08640 or elp:P12B_c3817 or pdc:CDIF630_01494 or cdc:CD196_2883 or cdc:CD196_2354.
- maltose-6-phosphate + H2O <=> ALPHA-D-GLUCOSE + 6-O-phosphonato-alpha-D-glucopyranose in the cytosol. Maltose-6'-phosphate 6-phosphoglucohydrolase (EC 3.2.1.122), encoded by cdc:CD196_2847 or cdf:CD630_08640 or elp:P12B_c3817 or pdc:CDIF630_01494 or cdc:CD196_2354.
- H2O + Maltose <=> 2 ALPHA-D-GLUCOSE in the cytosol. maltose glucohydrolase (EC 3.2.1.20), encoded by cdc:CD196_0424 or bif:N288_07385.
- H2O + Sucrose <=> ALPHA-D-GLUCOSE + FRUCTOSE in the cytosol. R06088 (EC 3.2.1.20, 3.2.1.26, 3.2.1.48), encoded by cdc:CD196_0424 or bcoh:BC6307_05690 or bif:N288_07385.
- beta-D-Glucose 1-phosphate + ALPHA-D-GLUCOSE => Phosphate + Maltose in the cytosol. Maltose:phosphate 1-beta-D-glucosyltransferase (EC 2.4.1.8), encoded by cdc:CD196_2051.
- Maltose + Protein N-pros-phosphohistidine <=> maltose-6-phosphate + Protein histidine in the cytosol. Protein-N(pai)-phosphohistidine:sugar N(pai)-phosphotransferase (EC 2.7.1.69), encoded by cdf:CD630_25100 or cdc:CD196_2845 or cdc:CD196_2848 or cdf:CD630_30300 or cdc:CD196_2357 or cdc:CD196_2894 or cdc:CD196_2815 or cdc:CD196_1199.
- beta-D-Glucose 1-phosphate + ALPHA-D-GLUCOSE => Phosphate + TRHL in the cytosol. Alpha,Alpha-Trehalose:Orthophosphate Beta-D-Glucosyltransferase (EC 2.4.1.64), encoded by cdc:CD196_2926.
- FRUCTOSE + ATP <=> ADP + H+ + 6-O-phosphonato-beta-D-fructofuranose in the cytosol. Hexokinase (EC 2.7.1.1, 2.7.1.4), encoded by cdc:CD196_1726.
- beta-D-Glucose 1-phosphate <=> beta-D-Glucose 6-phosphate in the cytosol. beta-D-Glucose 1-phosphate 1,6-phosphomutase (EC 5.4.2.6), encoded by cbe:Cbei_1772 or cdc:CD196_2925 or cdf:CD630_21890.

Subsystem: Starch and sucrose metabolism